# De Novo Triacylglycerol Biosynthesis TG(20:5(5Z,8Z,11Z,14Z,17Z)/22:1(13Z)/22:6(4Z,7Z,10Z,13Z,16Z,19Z)) (SMP0068208, PW069218)

Organism: Mus musculus
Category: Metabolic

## Summary
A triglyceride (TG, triacylglycerol, TAG, or triacylglyceride) is an ester derived from glycerol and three fatty acids. Triglycerides are the main constituents of body fat in humans and other animals, as well as vegetable fat. They are also present in the blood to enable the bidirectional transference of adipose fat and blood glucose from the liver, and are a major component of human skin oils (Wikipedia). De novo biosynthesis of triglycerides is also known as the phosphatidic acid pathway, and it is mainly associated with the liver and adipose tissue. All membrane-localized enzymes are coloured dark green in the image. First, dihydroxyacetone phosphate (or glycerone phosphate) from glycolysis is used by the cytosolic enzyme glycerol-3-phosphate dehydrogenase [NAD(+)] to synthesize sn-glycerol 3-phosphate. Second, the mitochondrial outer membrane enzyme glycerol-3-phosphate acyltransferase esterifies an acyl-group to the sn-1 position of sn-glycerol 3-phosphate to form 1-acyl-sn-glycerol 3-phosphate (lysophosphatidic acid or LPA). The next three steps are localized to the endoplasmic reticulum membrane. The enzyme 1-acyl-sn-glycerol-3-phosphate acyltransferase converts LPA into phosphatidic acid (1,2-diacyl-sn-glycerol 3-phosphate) by esterifying an acyl-group to the sn-2 position of the glycerol backbone. Next, magnesium-dependent phosphatidate phosphatase catalyzes the conversion of phosphatidic acid into diacylglycerol. Last, the enzyme diacylglycerol O-acyltransferase synthesizes triacylglycerol from diacylglycerol and a fatty acyl-CoA.

## Reactions and transport
1. NADH + Dihydroxyacetone phosphate + Hydrogen Ion => NAD + Glycerol 3-phosphate; catalyst: Glycerol-3-phosphate dehydrogenase [NAD(+)], cytoplasmic (Gpd1)
2. Eicosapentaenoyl-CoA + Glycerol 3-phosphate => Coenzyme A + LPA(20:5(5Z,8Z,11Z,14Z,17Z)/0:0); catalyst: Glycerol-3-phosphate acyltransferase 1, mitochondrial (Gpam)
3. Transport: LPA(20:5(5Z,8Z,11Z,14Z,17Z)/0:0) [Mitochondrial Outer Membrane] => LPA(20:5(5Z,8Z,11Z,14Z,17Z)/0:0) [Endoplasmic Reticulum Membrane]
4. LPA(20:5(5Z,8Z,11Z,14Z,17Z)/0:0) + Erucoyl-CoA => Coenzyme A + PA(20:5(5Z,8Z,11Z,14Z,17Z)/22:1(13Z)); catalyst: 1-acyl-sn-glycerol-3-phosphate acyltransferase beta (Agpat2)
5. Water + PA(20:5(5Z,8Z,11Z,14Z,17Z)/22:1(13Z)) => DG(20:5(5Z,8Z,11Z,14Z,17Z)/22:1(13Z)/0:0) + Phosphate; catalyst: Phosphatidate phosphatase LPIN1 (Lpin1)
6. Docosahexaenoyl-CoA + DG(20:5(5Z,8Z,11Z,14Z,17Z)/22:1(13Z)/0:0) => Coenzyme A + TG(20:5(5Z,8Z,11Z,14Z,17Z)/22:1(13Z)/22:6(4Z,7Z,10Z,13Z,16Z,19Z)); catalyst: Diacylglycerol O-acyltransferase 1 (Dgat1)

## Linked pathways
Glycolysis via Dihydroxyacetone phosphate

## Proteins
Diacylglycerol O-acyltransferase 1 (Dgat1, Q9Z2A7); Glycerol-3-phosphate acyltransferase 1, mitochondrial (Gpam, Q61586); Phosphatidate phosphatase LPIN1 (Lpin1, Q91ZP3); 1-acyl-sn-glycerol-3-phosphate acyltransferase beta (Agpat2, Q8K3K7); Glycerol-3-phosphate dehydrogenase [NAD(+)], cytoplasmic (Gpd1, P13707)

## Metabolites
Coenzyme A; DG(20:5(5Z,8Z,11Z,14Z,17Z)/22:1(13Z)/0:0); Dihydroxyacetone phosphate; Docosahexaenoyl-CoA; Eicosapentaenoyl-CoA; Erucoyl-CoA; Glycerol 3-phosphate; Hydrogen Ion; LPA(20:5(5Z,8Z,11Z,14Z,17Z)/0:0); NAD; NADH; PA(20:5(5Z,8Z,11Z,14Z,17Z)/22:1(13Z)); Phosphate; TG(20:5(5Z,8Z,11Z,14Z,17Z)/22:1(13Z)/22:6(4Z,7Z,10Z,13Z,16Z,19Z)); Water